# Cardiolipin Biosynthesis CL(22:6(4Z,7Z,10Z,13Z,16Z,19Z)/18:2(9Z,12Z)/22:6(4Z,7Z,10Z,13Z,16Z,19Z)/18:1(9Z)) (SMP0325843)

Organism: Mus musculus
Category: Metabolite Pathway / Metabolic

## Summary
Cardiolipin (CL) is an important component of the inner mitochondrial membrane where it constitutes about 20% of the total lipid composition. It is essential for the optimal function of numerous enzymes that are involved in mitochondrial energy metabolism (Wikipedia). Cardiolipin biosynthesis occurs mainly in the mitochondria, but there also exists an alternative synthesis route for CDP-diacylglycerol that takes place in the endoplasmic reticulum. This second route may supplement this pathway. All membrane-localized enzymes are coloured dark green in the image. First, dihydroxyacetone phosphate (or glycerone phosphate) from glycolysis is used by the cytosolic enzyme glycerol-3-phosphate dehydrogenase [NAD(+)] to synthesize sn-glycerol 3-phosphate. Second, the mitochondrial outer membrane enzyme glycerol-3-phosphate acyltransferase esterifies an acyl-group to the sn-1 position of sn-glycerol 3-phosphate to form 1-acyl-sn-glycerol 3-phosphate (lysophosphatidic acid or LPA). Third, the enzyme 1-acyl-sn-glycerol-3-phosphate acyltransferase converts LPA into phosphatidic acid (PA or 1,2-diacyl-sn-glycerol 3-phosphate) by esterifying an acyl-group to the sn-2 position of the glycerol backbone. PA is then transferred to the inner mitochondrial membrane to continue cardiolipin synthesis. Fourth, magnesium-dependent phosphatidate cytidylyltransferase catalyzes the conversion of PA into CDP-diacylglycerol. Fifth, CDP-diacylglycerol--glycerol-3-phosphate 3-phosphatidyltransferase synthesizes phosphatidylglycerophosphate (PGP). Sixth, phosphatidylglycerophosphatase and protein-tyrosine phosphatase dephosphorylates PGP to form phosphatidylglycerol (PG). Last, cardiolipin synthase catalyzes the synthesis of cardiolipin by transferring a phosphatidyl group from a second CDP-diacylglycerol to PG. It requires a divalent metal cation cofactor.

## References
PMID 3027100, PMID 3755721, PMID 3015943, PMID 1721057, PMID 16682971, PMID 16141072